2-Oxocarboxylic acid metabolism - Pseudoalteromonas sp. 13-15
KEGG pathway psuz01210
Organism: Pseudoalteromonas sp. 13-15
Genes are placed on KEGG's reference pathway by orthology. The organism may not use every step.
Only part of this genome's gene assignments is listed here.
Class: Pathway map

Reactions:
  2-Oxoglutarate => Succinyl-CoA. 2-Oxoglutarate + CoA + NAD+ <=> Succinyl-CoA + CO2 + NADH + H+ (R08549, EC 1.2.1.105). Catalysed by dihydrolipoyl dehydrogenase: ATS72_009425.
  2-Oxoadipate => Glutaryl-CoA. 2-Oxoadipate + CoA + NAD+ <=> Glutaryl-CoA + CO2 + NADH + H+ (R01933, EC 1.2.1.-). Catalysed by dihydrolipoyl dehydrogenase: ATS72_009425.
  Pyruvate => Acetyl-CoA. Pyruvate + CoA + NAD+ <=> Acetyl-CoA + CO2 + NADH + H+ (R00209, EC 1.2.1.104). Catalysed by dihydrolipoyl dehydrogenase: ATS72_009425.
  3-Methyl-2-oxobutanoic acid => 2-Methylpropanoyl-CoA. 3-Methyl-2-oxobutanoic acid + CoA + NAD+ <=> 2-Methylpropanoyl-CoA + CO2 + NADH + H+ (R01210, EC 1.2.1.25). Catalysed by dihydrolipoyl dehydrogenase: ATS72_009425.
  (S)-3-Methyl-2-oxopentanoic acid => (S)-2-Methylbutanoyl-CoA. (S)-3-Methyl-2-oxopentanoic acid + CoA + NAD+ <=> (S)-2-Methylbutanoyl-CoA + CO2 + NADH + H+ (R03171, EC 1.2.1.25). Catalysed by dihydrolipoyl dehydrogenase: ATS72_009425.
  4-Methyl-2-oxopentanoate => 3-Methylbutanoyl-CoA. 4-Methyl-2-oxopentanoate + CoA + NAD+ <=> 3-Methylbutanoyl-CoA + CO2 + NADH + H+ (R01651, EC 1.2.1.25). Catalysed by dihydrolipoyl dehydrogenase: ATS72_009425.
